# Biosynthesis of various plant secondary metabolites - Burkholderia pseudomallei K96243
KEGG pathway bps00999
Organism: Burkholderia pseudomallei K96243 (Prokaryotes > Bacteria > Betaproteobacteria > Burkholderia)
Derived from the reference map by orthology, which does not show that the pathway is active here.
Class: Metabolism > Biosynthesis of other secondary metabolites

Reactions
  L-Methionine => S-Adenosyl-L-methionine. Orthophosphate + Diphosphate + S-Adenosyl-L-methionine <=> ATP + L-Methionine + H2O (R00177, EC 2.5.1.6). Catalysed by S-adenosylmethionine synthetase: metK (BPSL0212).
  cis-beta-D-Glucosyl-2-hydroxycinnamate => cis-2-Hydroxycinnamate. cis-beta-D-Glucosyl-2-hydroxycinnamate + H2O <=> cis-2-Hydroxycinnamate + D-Glucose (R04998, EC 3.2.1.21). Catalysed by beta-glucosidase: bglB (BPSS1657).
  3-Dehydroshikimate => 3,5-Dehydroshikimate. 3-Dehydroshikimate + NADP+ <=> 3,5-Dehydroshikimate + NADPH + H+ (R12885, EC 1.1.1.25). Catalysed by shikimate dehydrogenase: aroE (BPSL2976).
